Cardiolipin Biosynthesis CL(20:5(5Z,8Z,11Z,14Z,17Z)/14:0/18:2(9Z,12Z)/14:0) (SMP0672867)

Organism: Rattus norvegicus
Category: Metabolite Pathway / Metabolic
Propagated by homology from SMP0229420

Summary
Cardiolipin (CL) is an important component of the inner mitochondrial membrane where it constitutes about 20% of the total lipid composition. It is essential for the optimal function of numerous enzymes that are involved in mitochondrial energy metabolism (Wikipedia). Cardiolipin biosynthesis occurs mainly in the mitochondria, but there also exists an alternative synthesis route for CDP-diacylglycerol that takes place in the endoplasmic reticulum. This second route may supplement this pathway. All membrane-localized enzymes are coloured dark green in the image. First, dihydroxyacetone phosphate (or glycerone phosphate) from glycolysis is used by the cytosolic enzyme glycerol-3-phosphate dehydrogenase [NAD(+)] to synthesize sn-glycerol 3-phosphate. Second, the mitochondrial outer membrane enzyme glycerol-3-phosphate acyltransferase esterifies an acyl-group to the sn-1 position of sn-glycerol 3-phosphate to form 1-acyl-sn-glycerol 3-phosphate (lysophosphatidic acid or LPA). Third, the enzyme 1-acyl-sn-glycerol-3-phosphate acyltransferase converts LPA into phosphatidic acid (PA or 1,2-diacyl-sn-glycerol 3-phosphate) by esterifying an acyl-group to the sn-2 position of the glycerol backbone. PA is then transferred to the inner mitochondrial membrane to continue cardiolipin synthesis. Fourth, magnesium-dependent phosphatidate cytidylyltransferase catalyzes the conversion of PA into CDP-diacylglycerol. Fifth, CDP-diacylglycerol--glycerol-3-phosphate 3-phosphatidyltransferase synthesizes phosphatidylglycerophosphate (PGP). Sixth, phosphatidylglycerophosphatase and protein-tyrosine phosphatase dephosphorylates PGP to form phosphatidylglycerol (PG). Last, cardiolipin synthase catalyzes the synthesis of cardiolipin by transferring a phosphatidyl group from a second CDP-diacylglycerol to PG. It requires a divalent metal cation cofactor.

References
PMID 15057822, PMID 22673903, PMID 15489334, PMID 15632090